NT5020 (franciscozorrilla/melanie_screen_GEMs): TCA cycle
Organism: an organism or community that the file does not name
4 reactions and 4 genes.
The model file names no subsystems; reactions are grouped by the subsystem or pathway that their identifiers have in BiGG, VMH, KEGG or MetaCyc, so a group may be only a fragment of its pathway.

- 2-Oxoglutarate + Coenzyme A + H+ + Oxidized ferredoxin → CO2 + Succinyl-CoA + Reduced ferredoxin in the cytosol. 2-oxoglutarate synthase (rev) (EC 1.2.7.3), encoded by NC_014370_1_970.
- ATP + Bicarbonate + Pyruvate → ADP + H+ + Oxaloacetate + Phosphate in the cytosol. Pyruvate carboxylase (EC 6.4.1.1), encoded by NC_014371_1_487 or NC_014371_1_589.
- Nicotinamide adenine dinucleotide + Dihydrolipoamide → H+ + Nicotinamide adenine dinucleotide - reduced + Lipoamide in the cytosol. Pyruvate dehydrogenase (dihydrolipoamide dehydrogenase) reversible (EC 1.8.1.4), encoded by NC_014371_1_308.
- 2-Oxoglutarate + H+ + Lipoamide ⇌ CO2 + S Succinyldihydrolipoamide in the cytosol. Oxoglutarate dehydrogenase (lipoamide) (EC 1.2.4.2), no gene assigned.